Lactobacillus rhamnosus strain Lrh29 (Tjmoutinho/Lactobacillus): Propanoate metabolism
Organism: Lacticaseibacillus rhamnosus
8 reactions and 13 genes.
The model file names no subsystems; reactions are grouped by the subsystem or pathway that their identifiers have in BiGG, VMH, KEGG or MetaCyc, so a group may be only a fragment of its pathway.

1. (S)-2-Methyl-3-oxopropanoyl-CoA:pyruvate carboxyltransferase, EC 2.1.3.1
   Pyruvate + D-methylmalonyl-CoA ⇌ Oxaloacetate + Propionyl-CoA  (cytosol)
   Genes: 47715_._141_._peg_._1915

2. Malonyl-CoA:pyruvate carboxytransferase, EC 2.1.3.1
   Pyruvate + Malonyl-CoA ⇌ Acetyl-CoA + Oxaloacetate  (cytosol)
   Genes: 47715_._141_._peg_._1915

3. propanoyl-CoA:formate C-propanoyltransferase, EC 2.3.1.-, 2.3.1.54
   CoA + 2-Oxobutyrate ⇌ Formate + Propionyl-CoA  (cytosol)
   Genes: 47715_._141_._peg_._1082 or 47715_._141_._peg_._1362

4. propanoyl-CoA:phosphate propanoyltransferase, EC 2.3.1.-, 2.3.1.222, 2.3.1.8
   Phosphate + Propionyl-CoA ⇌ CoA + Propionyl phosphate  (cytosol)
   Genes: 47715_._141_._peg_._887

5. ATP:propanoate phosphotransferase, EC 2.7.2.1, 2.7.2.15
   ATP + Propionate ⇌ ADP + Propionyl phosphate  (cytosol)
   Genes: 47715_._141_._peg_._2265 or 47715_._141_._peg_._3209

6. 3-oxopropanoate:NADP+ oxidoreductase (CoA-malonylating), EC 1.2.1.-, 1.2.1.18, 1.2.1.75
   NADP + CoA + 3-Oxopropanoate ⇌ NADPH + H+ + Malonyl-CoA  (cytosol)
   Genes: 47715_._141_._peg_._1173 or 47715_._141_._peg_._3135

7. (S)-Methylmalonyl-CoA hydrolase, EC 3.1.2.17
   H2O + D-methylmalonyl-CoA ⇌ CoA + H+ + Methylmalonate  (cytosol)
   Genes: 47715_._141_._peg_._2334

8. 2-Hydroxybutyrate:NAD+ oxidoreductase, EC 1.1.1.27
   NAD + 2-Hydroxybutyrate ⇌ NADH + H+ + 2-Oxobutyrate  (cytosol)
   Genes: 47715_._141_._peg_._2925 or 47715_._141_._peg_._3287 or 47715_._141_._peg_._517 or 47715_._141_._peg_._727

Genes: 47715_._141_._peg_._1915, 47715_._141_._peg_._1082, 47715_._141_._peg_._1362, 47715_._141_._peg_._1173, 47715_._141_._peg_._3135, 47715_._141_._peg_._887, 47715_._141_._peg_._2265, 47715_._141_._peg_._3209, 47715_._141_._peg_._2334, 47715_._141_._peg_._2925, 47715_._141_._peg_._3287, 47715_._141_._peg_._517, 47715_._141_._peg_._727